A KEGG organism pathway
Organism: Urechidicola croceus (Prokaryotes > Bacteria > Bacteroidota > Urechidicola)
Derived from the reference map by orthology, which does not show that the pathway is active here.
Only part of this genome's gene assignments is listed here.

## Reactions
  2-Carboxy-2,5-dihydro-5-oxofuran-2-acetate => 2-Oxo-2,3-dihydrofuran-5-acetate. 2-Carboxy-2,5-dihydro-5-oxofuran-2-acetate <=> 2-Oxo-2,3-dihydrofuran-5-acetate + CO2 (R03470, EC 4.1.1.44). Catalysed by 4-carboxymuconolactone decarboxylase: LPB138_02705.
  epsilon-Caprolactone => 6-Hydroxyhexanoic acid. epsilon-Caprolactone + H2O <=> 6-Hydroxyhexanoic acid (R03751, EC 3.1.1.17). Catalysed by gluconolactonase: LPB138_02570.

Name of this pathway: Degradation of aromatic compounds - Urechidicola croceus
KEGG pathway lul01220
Class: Pathway map
